Lactobacillus reuteri strain 103o (Tjmoutinho/Lactobacillus): Glutathione metabolism
Organism: Limosilactobacillus reuteri
4 reactions and 5 genes.
The model file names no subsystems; reactions are grouped by the subsystem or pathway that their identifiers have in BiGG, VMH, KEGG or MetaCyc, so a group may be only a fragment of its pathway.

1. L-cysteinylglycine dipeptidase (rxn00650_c), EC 3.4.11.1, 3.4.11.2, 3.4.11.23
   H2O + Cys-Gly <=> Glycine + L-Cysteine  (cytosol)
   Genes: 1598_._346_._peg_._1347 or 1598_._346_._peg_._1814

2. L-Glutamate:L-cysteine gamma-ligase (ADP-forming) (rxn00646_c), EC 6.3.2.2
   ATP + L-Glutamate + L-Cysteine => ADP + Phosphate + H+ + gamma-Glutamylcysteine  (cytosol)
   Genes: 1598_._346_._peg_._1771 or 1598_._346_._peg_._821

3. Thiosulfate:thiol sulfurtransferase (rxn06060_c), EC 2.8.1.3
   2 GSH + H2S2O3 <=> H+ + Sulfite + Oxidized glutathione + H2S  (cytosol)
   Genes: 1598_._346_._peg_._2195

4. glutathione:NADP+ oxidoreductase (rxn00086_c), EC 1.6.4.2, 1.8.1.7
   NADPH + H+ + Oxidized glutathione => NADP + 2 GSH  (cytosol)

Genes: 1598_._346_._peg_._1771, 1598_._346_._peg_._821, 1598_._346_._peg_._1347, 1598_._346_._peg_._1814, 1598_._346_._peg_._2195